# Biosynthesis of cofactors - Oncorhynchus clarkii lewisi (westslope cutthroat trout)
KEGG pathway ocla01240
Organism: Oncorhynchus clarkii lewisi (westslope cutthroat trout) (Eukaryotes > Animals > Fishes > other Teleostei)
Derived from the reference map by orthology, which does not show that the pathway is active here.
Class: Pathway map

Heme biosynthesis, animals and fungi, glycine => heme (module M00868, complete in this genome)
1. Glycine => 5-Aminolevulinate. Succinyl-CoA + Glycine <=> 5-Aminolevulinate + CoA + CO2 (R00830, EC 2.3.1.37). Catalysed by 5-aminolevulinate synthase: 139368786, 139371466, 139413923, alas2 (139416447).
2. 5-Aminolevulinate => Porphobilinogen. 2 5-Aminolevulinate <=> Porphobilinogen + 2 H2O (R00036, EC 4.2.1.24). Catalysed by porphobilinogen synthase: 139388558, alad (139408616).
3. Porphobilinogen => Hydroxymethylbilane. 4 Porphobilinogen + H2O <=> Hydroxymethylbilane + 4 Ammonia (R00084, EC 2.5.1.61). Catalysed by hydroxymethylbilane synthase: hmbsb (139383075), 139386102, hmbsa (139418743).
4. Hydroxymethylbilane => Uroporphyrinogen III. Hydroxymethylbilane <=> Uroporphyrinogen III + H2O (R03165, EC 4.2.1.75). Catalysed by uroporphyrinogen-III synthase: uros (139381960).
5. Uroporphyrinogen III => Coproporphyrinogen III. Uroporphyrinogen III <=> Coproporphyrinogen III + 4 CO2 (R03197, EC 4.1.1.37). Catalysed by uroporphyrinogen decarboxylase: 139377330, urod (139387353).
6. Coproporphyrinogen III => Protoporphyrinogen IX. Coproporphyrinogen III + Oxygen <=> Protoporphyrinogen IX + 2 CO2 + 2 H2O (R03220, EC 1.3.3.3). Catalysed by coproporphyrinogen III oxidase: 139410079, 139420894.
7. Protoporphyrinogen IX => Protoporphyrin. Protoporphyrinogen IX + 3 Oxygen <=> Protoporphyrin + 3 Hydrogen peroxide (R03222, EC 1.3.3.4). Catalysed by protoporphyrinogen/coproporphyrinogen III oxidase: ppox (139390650), 139423454.
8. Protoporphyrin => Heme. Protoporphyrin + Fe2+ <=> Heme + 2 H+ (R00310, EC 4.98.1.1). Catalysed by protoporphyrin/coproporphyrin ferrochelatase: 139399464, fech (139408268).

NAD biosynthesis, tryptophan => quinolinate => NAD (module M00912, complete in this genome)
1. L-Tryptophan => L-Formylkynurenine. L-Tryptophan + Oxygen <=> L-Formylkynurenine (R00678, EC 1.13.11.11, 1.13.11.52). Catalysed by tryptophan 2,3-dioxygenase: tdo2a (139366357), 139390778; indoleamine 2,3-dioxygenase: ido1 (139389581), 139408352, 139410889.
2. L-Formylkynurenine => L-Kynurenine. L-Formylkynurenine + H2O <=> Formate + L-Kynurenine (R01959, EC 3.5.1.9). Catalysed by arylformamidase: 139370195, 139424349.
3. L-Kynurenine => 3-Hydroxy-L-kynurenine. L-Kynurenine + Oxygen + NADPH + H+ <=> 3-Hydroxy-L-kynurenine + NADP+ + H2O (R01960, EC 1.14.13.9). Catalysed by kynurenine 3-monooxygenase: 139381087, 139416748.
4. 3-Hydroxy-L-kynurenine => 3-Hydroxyanthranilate. 3-Hydroxy-L-kynurenine + H2O <=> 3-Hydroxyanthranilate + L-Alanine (R02668, EC 3.7.1.3). Catalysed by kynureninase: kynu (139373257).
5. 3-Hydroxyanthranilate => 2-Amino-3-carboxymuconate semialdehyde. 3-Hydroxyanthranilate + Oxygen <=> 2-Amino-3-carboxymuconate semialdehyde (R02665, EC 1.13.11.6). Catalysed by 3-hydroxyanthranilate 3,4-dioxygenase: haao (139381905).
6. 2-Amino-3-carboxymuconate semialdehyde => Quinolinate. Quinolinate + H2O <=> 2-Amino-3-carboxymuconate semialdehyde (R04293). Non-enzymatic.
7. Quinolinate => Nicotinate D-ribonucleotide. Nicotinate D-ribonucleotide + Diphosphate + CO2 <=> Quinolinate + 5-Phospho-alpha-D-ribose 1-diphosphate (R03348, EC 2.4.2.19). Catalysed by nicotinate-nucleotide pyrophosphorylase (carboxylating): 139369624, 139424639.
8. Nicotinate D-ribonucleotide => Deamino-NAD+. ATP + Nicotinate D-ribonucleotide <=> Diphosphate + Deamino-NAD+ (R03005, EC 2.7.7.1, 2.7.7.18). Catalysed by nicotinamide mononucleotide adenylyltransferase: nmnat3 (139375955), 139376059, nmnat2 (139386995), nmnat1 (139416562).
9. Deamino-NAD+ => NAD+. ATP + Deamino-NAD+ + L-Glutamine + H2O <=> AMP + Diphosphate + NAD+ + L-Glutamate (R00257, EC 6.3.5.1). Catalysed by NAD+ synthase (glutamine-hydrolysing): 139384388.

Ubiquinone biosynthesis, eukaryotes, 4-hydroxybenzoate + polyprenyl-PP => ubiquinone (module M00128, complete in this genome)
1. 4-Hydroxybenzoate + all-trans-Polyprenyl diphosphate => 4-Hydroxy-3-polyprenylbenzoate. all-trans-Polyprenyl diphosphate + 4-Hydroxybenzoate <=> 4-Hydroxy-3-polyprenylbenzoate + Diphosphate (R05000, EC 2.5.1.39). Catalysed by 4-hydroxybenzoate polyprenyltransferase: 139389284, 139412321.
2. 4-Hydroxy-3-polyprenylbenzoate => 3,4-Dihydroxy-5-polyprenylbenzoate. 4-Hydroxy-3-polyprenylbenzoate + 2 Reduced [2Fe-2S] ferredoxin + Oxygen + 2 H+ <=> 3,4-Dihydroxy-5-polyprenylbenzoate + 2 Oxidized [2Fe-2S] ferredoxin + H2O (R08770, EC 1.14.15.45). Catalysed by 4-hydroxy-3-polyprenylbenzoate 5-hydroxylase / 2-methoxy-6-polyprenylphenol 4-hydroxylase: coq6 (139383482).
3. 3,4-Dihydroxy-5-polyprenylbenzoate => 3-Methoxy-4-hydroxy-5-polyprenylbenzoate. 3,4-Dihydroxy-5-polyprenylbenzoate + S-Adenosyl-L-methionine <=> 3-Methoxy-4-hydroxy-5-polyprenylbenzoate + S-Adenosyl-L-homocysteine (R08771, EC 2.1.1.114). Catalysed by polyprenyldihydroxybenzoate methyltransferase / 3-demethylubiquinol 3-O-methyltransferase: 139367166, coq3 (139394807).
4. 3-Methoxy-4-hydroxy-5-polyprenylbenzoate => 2-Polyprenyl-6-methoxyphenol. 3-Methoxy-4-hydroxy-5-polyprenylbenzoate <=> 2-Polyprenyl-6-methoxyphenol + CO2 (R08772, EC 4.1.1.130). Catalysed by 4-hydroxy-3-methoxy-5-polyprenylbenzoate decarboxylase: coq4 (139408619).
5. 2-Polyprenyl-6-methoxyphenol => 2-Methoxy-6-all-trans-polyprenyl-1,4-benzoquinol. 2-Polyprenyl-6-methoxyphenol + 2 Reduced [2Fe-2S] ferredoxin + Oxygen + 2 H+ <=> 2-Methoxy-6-all-trans-polyprenyl-1,4-benzoquinol + 2 Oxidized [2Fe-2S] ferredoxin + H2O (R13426, EC 1.14.15.46). Catalysed by 4-hydroxy-3-polyprenylbenzoate 5-hydroxylase / 2-methoxy-6-polyprenylphenol 4-hydroxylase: coq6.
6. 2-Methoxy-6-all-trans-polyprenyl-1,4-benzoquinol => 5-Methoxy-2-methyl-3-(all-trans-polyprenyl)benzene-1,4-diol. S-Adenosyl-L-methionine + 2-Methoxy-6-all-trans-polyprenyl-1,4-benzoquinol <=> S-Adenosyl-L-homocysteine + 5-Methoxy-2-methyl-3-(all-trans-polyprenyl)benzene-1,4-diol (R09737, EC 2.1.1.201). Catalysed by 2-methoxy-6-polyprenyl-1,4-benzoquinol methylase: coq5 (139411204).
7. 5-Methoxy-2-methyl-3-(all-trans-polyprenyl)benzene-1,4-diol => 2-Polyprenyl-3-methyl-6-methoxy-1,4-benzoquinone. Reaction R13456. No gene is listed for this step.
8. 2-Polyprenyl-3-methyl-6-methoxy-1,4-benzoquinone => 2-Polyprenyl-3-methyl-5-hydroxy-6-methoxy-1,4-benzoquinone. 2-Polyprenyl-3-methyl-6-methoxy-1,4-benzoquinone + NADH + Oxygen <=> 2-Polyprenyl-3-methyl-5-hydroxy-6-methoxy-1,4-benzoquinone + NAD+ + H2O (R13408, EC 1.14.13.253). Catalysed by 3-demethoxyubiquinone 3-hydroxylase (NADH): 139370279, 139423791.
9. 2-Polyprenyl-3-methyl-5-hydroxy-6-methoxy-1,4-benzoquinone => Ubiquinone. 2-Polyprenyl-3-methyl-5-hydroxy-6-methoxy-1,4-benzoquinone + S-Adenosyl-L-methionine <=> Ubiquinone + S-Adenosyl-L-homocysteine (R08781, EC 2.1.1.64). Catalysed by polyprenyldihydroxybenzoate methyltransferase / 3-demethylubiquinol 3-O-methyltransferase: 139367166, coq3.

Adenine ribonucleotide biosynthesis, IMP => ADP,ATP (module M00049, complete in this genome)
1. IMP => N6-(1,2-Dicarboxyethyl)-AMP. GTP + IMP + L-Aspartate <=> GDP + Orthophosphate + N6-(1,2-Dicarboxyethyl)-AMP (R01135, EC 6.3.4.4). Catalysed by adenylosuccinate synthase: 139375264, adss2 (139376830), 139381346, 139383377, 139388688, 139407183, 139415182, 139418528.
2. N6-(1,2-Dicarboxyethyl)-AMP => AMP. N6-(1,2-Dicarboxyethyl)-AMP <=> Fumarate + AMP (R01083, EC 4.3.2.2). Catalysed by adenylosuccinate lyase: 139364563, 139421050.
3. AMP => ADP. ATP + AMP <=> 2 ADP (R00127, EC 2.7.4.3). Catalysed by adenylate kinase: 139372601, ak7b (139375020), 139376509, ak5 (139377209), 139387771, 139392313, 139406798, 139408646, ak4 (139409473), ak8 (139411250), 139415500; adenylate kinase: ak6 (139389376); adenylate/nucleoside-diphosphate kinase: ak9 (139407832). Alternatively: Nucleoside triphosphate + AMP <=> NDP + ADP (R00333, EC 2.7.4.10). Catalysed by nucleoside-triphosphate--adenylate kinase: 139408914, ak3 (139422727).
4. ADP => ATP. ATP + NDP <=> ADP + Nucleoside triphosphate (R00331, EC 2.7.4.6). Catalysed by nucleoside-diphosphate kinase: 139364614, 139367933, 139369897, nme2a (139375614), 139402745, nme6 (139407902), nme7 (139414729), nme4 (139420920), nme3 (139420922), 139421116; adenylate/nucleoside-diphosphate kinase: ak9.

Pyrimidine ribonucleotide biosynthesis, UMP => UDP/UTP,CDP/CTP (module M00052, complete in this genome)
1. UMP <=> UDP. ATP + UMP <=> ADP + UDP (R00158, EC 2.7.4.14). Catalysed by UMP-CMP kinase: 139386675; UMP-CMP kinase 2, mitochondrial: cmpk2 (139383523).
2. UDP <=> UTP. ATP + UDP <=> ADP + UTP (R00156, EC 2.7.4.6). Catalysed by nucleoside-diphosphate kinase: 139364614, 139367933, 139369897, nme2a, 139402745, nme6, nme7, nme4, nme3, 139421116; adenylate/nucleoside-diphosphate kinase: ak9.
3. UTP => CTP. ATP + UTP + Ammonia <=> ADP + Orthophosphate + CTP (R00571, EC 6.3.4.2). Catalysed by CTP synthase: 139373581, 139391850, ctps1b (139395153). Alternatively: ATP + UTP + L-Glutamine + H2O <=> ADP + Orthophosphate + CTP + L-Glutamate (R00573, EC 6.3.4.2). Catalysed by CTP synthase: 139373581, 139391850, ctps1b.
4. CTP <=> CDP. ATP + CDP <=> ADP + CTP (R00570, EC 2.7.4.6). Catalysed by nucleoside-diphosphate kinase: 139364614, 139367933, 139369897, nme2a, 139402745, nme6, nme7, nme4, nme3, 139421116; adenylate/nucleoside-diphosphate kinase: ak9.

C1-unit interconversion, eukaryotes (module M00141, complete in this genome)
1. Tetrahydrofolate => 5,10-Methylenetetrahydrofolate. 5,10-Methylenetetrahydrofolate + Glycine + H2O <=> Tetrahydrofolate + L-Serine (R00945, EC 2.1.2.1). Catalysed by glycine hydroxymethyltransferase: 139365271, shmt2 (139371423), 139421677.
2. 5,10-Methylenetetrahydrofolate <=> 5,10-Methenyltetrahydrofolate. 5,10-Methylenetetrahydrofolate + NADP+ <=> 5,10-Methenyltetrahydrofolate + NADPH (R01220, EC 1.5.1.5). Catalysed by methylenetetrahydrofolate dehydrogenase (NADP+) / methenyltetrahydrofolate cyclohydrolase / formyltetrahydrofolate synthetase: mthfd1b (139375277), 139406941. Alternatively: 5,10-Methylenetetrahydrofolate + NAD+ <=> 5,10-Methenyltetrahydrofolate + NADH (R01218, EC 1.5.1.15). Catalysed by methylenetetrahydrofolate dehydrogenase(NAD+) / 5,10-methenyltetrahydrofolate cyclohydrolase: 139389807, mthfd2 (139390123), 139410957.
3. 5,10-Methenyltetrahydrofolate <=> 10-Formyltetrahydrofolate. 5,10-Methenyltetrahydrofolate + H2O <=> 10-Formyltetrahydrofolate + H+ (R01655, EC 3.5.4.9). Catalysed by methylenetetrahydrofolate dehydrogenase (NADP+) / methenyltetrahydrofolate cyclohydrolase / formyltetrahydrofolate synthetase: mthfd1b, 139406941; methylenetetrahydrofolate dehydrogenase(NAD+) / 5,10-methenyltetrahydrofolate cyclohydrolase: 139389807, mthfd2, 139410957.
4. 10-Formyltetrahydrofolate => Tetrahydrofolate. Tetrahydrofolate + Formate + ATP <=> ADP + Orthophosphate + 10-Formyltetrahydrofolate (R00943, EC 6.3.4.3). Catalysed by methylenetetrahydrofolate dehydrogenase (NADP+) / methenyltetrahydrofolate cyclohydrolase / formyltetrahydrofolate synthetase: mthfd1b, 139406941; monofunctional C1-tetrahydrofolate synthase, mitochondrial: mthfd1l (139407242).

Coenzyme A biosynthesis, pantothenate => CoA (module M00120, complete in this genome)
1. Pantothenate => D-4'-Phosphopantothenate. ATP + Pantothenate <=> ADP + D-4'-Phosphopantothenate (R03018, EC 2.7.1.33). Catalysed by type II pantothenate kinase: pank1a (139367901), 139367982, 139376566, 139377003, 139383329, pank2 (139383456).
2. D-4'-Phosphopantothenate => (R)-4'-Phosphopantothenoyl-L-cysteine. ATP + D-4'-Phosphopantothenate + L-Cysteine <=> AMP + Diphosphate + (R)-4'-Phosphopantothenoyl-L-cysteine (R04230, EC 6.3.2.51). Catalysed by phosphopantothenate---cysteine ligase (ATP): ppcs (139414239).
3. (R)-4'-Phosphopantothenoyl-L-cysteine => Pantetheine 4'-phosphate. (R)-4'-Phosphopantothenoyl-L-cysteine <=> Pantetheine 4'-phosphate + CO2 (R03269, EC 4.1.1.36). Catalysed by phosphopantothenoylcysteine decarboxylase: ppcdc (139406287).
4. Pantetheine 4'-phosphate => Dephospho-CoA. ATP + Pantetheine 4'-phosphate <=> Diphosphate + Dephospho-CoA (R03035, EC 2.7.7.3). Catalysed by phosphopantetheine adenylyltransferase / dephospho-CoA kinase: coasy (139368226).
5. Dephospho-CoA => CoA. ATP + Dephospho-CoA <=> ADP + CoA (R00130, EC 2.7.1.24). Catalysed by dephospho-CoA kinase: dcakd (139368230); phosphopantetheine adenylyltransferase / dephospho-CoA kinase: coasy.

Lipoic acid biosynthesis, animals and bacteria, octanoyl-ACP => dihydrolipoyl-H => dihydrolipoyl-E2 (module M00883, complete in this genome)
1. Octanoyl-[acp] => [Glycine cleavage system H]-N6-octanoyl-L-lysine. Octanoyl-[acp] + Glycine cleavage system H <=> [Glycine cleavage system H]-N6-octanoyl-L-lysine + Acyl-carrier protein (R12428, EC 2.3.1.181). Catalysed by lipoyl(octanoyl) transferase 2: 139383099, 139383192.
2. [Glycine cleavage system H]-N6-octanoyl-L-lysine => Dihydrolipoylprotein. [Glycine cleavage system H]-N6-octanoyl-L-lysine + [Fe-S] cluster scaffold protein carrying a [4Fe-4S]2+ cluster + 2 S-Adenosyl-L-methionine + 2 Reduced [2Fe-2S] ferredoxin + 8 H+ <=> Dihydrolipoylprotein + [Fe-S] cluster scaffold protein + 2 Hydrogen sulfide + 4 Fe2+ + 2 L-Methionine + 2 5'-Deoxyadenosine + 2 Oxidized [2Fe-2S] ferredoxin (R12424, EC 2.8.1.8). Catalysed by lipoyl synthase: 139374572, 139419152.
3. Dihydrolipoylprotein => Enzyme N6-(dihydrolipoyl)lysine. Dihydrolipoylprotein + Lipoyl-carrier protein E2 <=> Glycine cleavage system H + Enzyme N6-(dihydrolipoyl)lysine (R12432, EC 2.3.1.204). Catalysed by lipoyltransferase 1: 139373074, 139414095.

Glutathione biosynthesis, glutamate => glutathione (module M00118, complete in this genome)
1. L-Glutamate => gamma-L-Glutamyl-L-cysteine. ATP + L-Glutamate + L-Cysteine <=> ADP + Orthophosphate + gamma-L-Glutamyl-L-cysteine (R00894, EC 6.3.2.2). Catalysed by glutamate---cysteine ligase catalytic subunit: gclc (139376925), 139381168; glutamate---cysteine ligase regulatory subunit: 139406609, 139409265.
2. gamma-L-Glutamyl-L-cysteine => Glutathione. ATP + gamma-L-Glutamyl-L-cysteine + Glycine <=> ADP + Orthophosphate + Glutathione (R00497, EC 6.3.2.3). Catalysed by glutathione synthase: gss (139416513).

Ascorbate biosynthesis, animals, glucose-1P => ascorbate (module M00129, partly present)
1. D-Glucose 1-phosphate => UDP-glucose. UTP + D-Glucose 1-phosphate <=> Diphosphate + UDP-glucose (R00289, EC 2.7.7.9). Catalysed by UTP--glucose-1-phosphate uridylyltransferase: 139370512, ugp2b (139413433), 139424700.
2. UDP-glucose => UDP-glucuronate. UDP-glucose + H2O + 2 NAD+ <=> UDP-glucuronate + 2 NADH + 2 H+ (R00286, EC 1.1.1.22). Catalysed by UDPglucose 6-dehydrogenase: 139374083, 139374574, 139388356, 139418628, 139419751.
3. UDP-glucuronate => beta-D-Glucuronoside. UDP-glucuronate + ROH <=> UDP + beta-D-Glucuronoside (R01383, EC 2.4.1.17). Catalysed by glucuronosyltransferase: 139366773, 139368232, 139375766, 139376185, 139376193, 139379030, 139380091, 139380275, 139380567, 139384376, ugt5g2 (139387981), 139411415, ugt5g1 (139416046), 139417912, 139417913, 139422437, 139422657, 139423008.
4. beta-D-Glucuronoside => D-Glucuronate. H2O + beta-D-Glucuronoside <=> D-Glucuronate + Alcohol (R01478, EC 3.2.1.31). Catalysed by beta-glucuronidase: gusb (139417951), 139420875.
5. D-Glucuronate => L-Gulonate. L-Gulonate + NADP+ <=> D-Glucuronate + NADPH + H+ (R01481, EC 1.1.1.2). Catalysed by alcohol dehydrogenase (NADP+): 139389477, akr1a1b (139406779), 139410255.
6. L-Gulonate => L-Gulono-1,4-lactone. L-Gulono-1,4-lactone + H2O <=> L-Gulonate (R02933, EC 3.1.1.17). Catalysed by gluconolactonase: rgn (139412815).
7. L-Gulono-1,4-lactone => Ascorbate. Reaction R03184 then R00647 or R10053. No gene is listed for this step.

De novo pyrimidine biosynthesis, glutamine (+ PRPP) => UMP (module M00051, partly present)
1. L-Glutamine => Carbamoyl phosphate. 2 ATP + L-Glutamine + HCO3- + H2O <=> 2 ADP + Orthophosphate + L-Glutamate + Carbamoyl phosphate (R00575, EC 6.3.5.5). Catalysed by carbamoyl-phosphate synthase / aspartate carbamoyltransferase / dihydroorotase: 139407160, 139415164.
2. Carbamoyl phosphate => N-Carbamoyl-L-aspartate. Carbamoyl phosphate + L-Aspartate <=> Orthophosphate + N-Carbamoyl-L-aspartate (R01397, EC 2.1.3.2). Catalysed by carbamoyl-phosphate synthase / aspartate carbamoyltransferase / dihydroorotase: 139407160, 139415164.
3. N-Carbamoyl-L-aspartate => (S)-Dihydroorotate. (S)-Dihydroorotate + H2O <=> N-Carbamoyl-L-aspartate (R01993, EC 3.5.2.3). Catalysed by carbamoyl-phosphate synthase / aspartate carbamoyltransferase / dihydroorotase: 139407160, 139415164.
4. (S)-Dihydroorotate => Orotate. (S)-Dihydroorotate + Quinone <=> Orotate + Hydroquinone (R01868, EC 1.3.5.2). Catalysed by dihydroorotate dehydrogenase: 139384390, 139411398.
5. Orotate + 5-Phospho-alpha-D-ribose 1-diphosphate => Orotidine 5'-phosphate. Orotidine 5'-phosphate + Diphosphate <=> Orotate + 5-Phospho-alpha-D-ribose 1-diphosphate (R01870, EC 2.4.2.10). Catalysed by uridine monophosphate synthetase: 139380073, 139396924.
6. Orotidine 5'-phosphate => UMP. Orotidine 5'-phosphate <=> UMP + CO2 (R00965, EC 4.1.1.23). Catalysed by uridine monophosphate synthetase: 139380073, 139396924.

Heme biosynthesis, bacteria, glutamyl-tRNA => coproporphyrin III => heme (module M00926, partly present)
1. L-Glutamyl-tRNA(Glu) => (S)-4-Amino-5-oxopentanoate. Reaction R04109. No gene is listed for this step.
2. (S)-4-Amino-5-oxopentanoate => 5-Aminolevulinate. Reaction R02272. No gene is listed for this step.
3. 5-Aminolevulinate => Porphobilinogen. Reaction R00036 (139388558, alad), as in step 2 of module M00868.
4. Porphobilinogen => Hydroxymethylbilane. Reaction R00084 (hmbsb, 139386102, hmbsa), as in step 3 of module M00868.
5. Hydroxymethylbilane => Uroporphyrinogen III. Reaction R03165 (uros), as in step 4 of module M00868.
6. Uroporphyrinogen III => Coproporphyrinogen III. Reaction R03197 (139377330, urod), as in step 5 of module M00868.
7. Coproporphyrinogen III => Coproporphyrin III. Coproporphyrinogen III + 3 Oxygen <=> Coproporphyrin III + 3 Hydrogen peroxide (R04178, EC 1.3.3.15). Catalysed by protoporphyrinogen/coproporphyrinogen III oxidase: ppox, 139423454.
8. Coproporphyrin III => Fe-coproporphyrin III. Fe-coproporphyrin III + 2 H+ <=> Coproporphyrin III + Fe2+ (R11329, EC 4.99.1.9). Catalysed by protoporphyrin/coproporphyrin ferrochelatase: 139399464, fech.
9. Fe-coproporphyrin III => Heme. Reaction R11522. No gene is listed for this step.

NAD biosynthesis, aspartate => quinolinate => NAD (module M00115, partly present)
1. L-Aspartate => Iminoaspartate. L-Aspartate + NAD+ <=> Iminoaspartate + NADH + H+ (R07410, EC 1.4.1.21). Catalysed by aspartate dehydrogenase: 139402167, 139402184, 139421624. Alternatively: L-Aspartate + NADP+ <=> Iminoaspartate + NADPH + H+ (R07407, EC 1.4.1.21). Catalysed by aspartate dehydrogenase: 139402167, 139402184, 139421624.
2. Iminoaspartate => Quinolinate. Reaction R04292. No gene is listed for this step.
3. Quinolinate => Nicotinate D-ribonucleotide. Reaction R03348 (139369624, 139424639), as in step 7 of module M00912.
4. Nicotinate D-ribonucleotide => Deamino-NAD+. Reaction R03005 (nmnat3, 139376059, nmnat2, nmnat1), as in step 8 of module M00912.
5. Deamino-NAD+ => NAD+. Reaction R00257 (139384388), as in step 9 of module M00912.

Lipoic acid biosynthesis, plants and bacteria, octanoyl-ACP => dihydrolipoyl-E2/H (module M00881, partly present)
1. Octanoyl-[acp] => [Lipoyl-carrier protein E2]-N6-octanoyl-L-lysine. Octanoyl-[acp] + Lipoyl-carrier protein E2 <=> [Lipoyl-carrier protein E2]-N6-octanoyl-L-lysine + Acyl-carrier protein (R12427, EC 2.3.1.181). Catalysed by lipoyltransferase 1: 139373074, 139414095.
2. [Lipoyl-carrier protein E2]-N6-octanoyl-L-lysine => Enzyme N6-(dihydrolipoyl)lysine. [Lipoyl-carrier protein E2]-N6-octanoyl-L-lysine + [Fe-S] cluster scaffold protein carrying a [4Fe-4S]2+ cluster + 2 S-Adenosyl-L-methionine + 2 Reduced [2Fe-2S] ferredoxin + 8 H+ <=> Enzyme N6-(dihydrolipoyl)lysine + [Fe-S] cluster scaffold protein + 2 Hydrogen sulfide + 4 Fe2+ + 2 L-Methionine + 2 5'-Deoxyadenosine + 2 Oxidized [2Fe-2S] ferredoxin (R12423, EC 2.8.1.8). Catalysed by lipoyl synthase: 139374572, 139419152.
3. From the substrate of step 1: Octanoyl-[acp] => [Glycine cleavage system H]-N6-octanoyl-L-lysine. Reaction R12428 (139383099, 139383192), as in step 1 of module M00883.
4. [Glycine cleavage system H]-N6-octanoyl-L-lysine => Dihydrolipoylprotein. Reaction R12424 (139374572, 139419152), as in step 2 of module M00883.

Molybdenum cofactor biosynthesis, GTP => molybdenum cofactor (module M00880, partly present)
1. GTP => (8S)-3',8-Cyclo-7,8-dihydroguanosine 5'-triphosphate. GTP + S-Adenosyl-L-methionine + Reduced acceptor <=> (8S)-3',8-Cyclo-7,8-dihydroguanosine 5'-triphosphate + 5'-Deoxyadenosine + L-Methionine + Acceptor (R09394, EC 4.1.99.22). Catalysed by GTP 3',8-cyclase / cyclic pyranopterin monophosphate synthase: mocs1 (139384049), 139385247.
2. (8S)-3',8-Cyclo-7,8-dihydroguanosine 5'-triphosphate => Precursor Z. (8S)-3',8-Cyclo-7,8-dihydroguanosine 5'-triphosphate + H2O <=> Precursor Z + Diphosphate (R11372, EC 4.6.1.17). Catalysed by GTP 3',8-cyclase / cyclic pyranopterin monophosphate synthase: mocs1, 139385247.
3. Precursor Z => Molybdopterin. Reaction R09395. No gene is listed for this step.
4. Molybdopterin => Adenylated molybdopterin. ATP + Molybdopterin <=> Diphosphate + Adenylated molybdopterin (R09726, EC 2.7.7.75). Catalysed by gephyrin: 139375010, gphna (139383688), 139407371, gphnb (139415270).
5. Adenylated molybdopterin => Molybdoenzyme molybdenum cofactor. Adenylated molybdopterin + Molybdate <=> Molybdoenzyme molybdenum cofactor + AMP + H2O (R09735, EC 2.10.1.1). Catalysed by gephyrin: 139375010, gphna, 139407371, gphnb.

Further reactions
* L-Glutamate => L-Glutamyl-tRNA(Glu). tRNA(Glu) + L-Glutamate + ATP <=> L-Glutamyl-tRNA(Glu) + Diphosphate + AMP (R05578, EC 6.1.1.17). Catalysed by glutamyl-tRNA synthetase: ears2 (139370012); bifunctional glutamyl/prolyl-tRNA synthetase: 139383347, 139384451.
* Malonyl-[acp] methyl ester => 3-Ketoglutaryl-[acp] methyl ester. Malonyl-[acp] methyl ester + Malonyl-[acyl-carrier protein] <=> 3-Ketoglutaryl-[acp] methyl ester + CO2 + Acyl-carrier protein (R10115, EC 2.3.1.179). Catalysed by 3-oxoacyl-[acyl-carrier-protein] synthase II: oxsm (139373589).
* Glutaryl-[acp] methyl ester => 3-Ketopimeloyl-[acp] methyl ester. Glutaryl-[acp] methyl ester + Malonyl-[acyl-carrier protein] <=> 3-Ketopimeloyl-[acp] methyl ester + CO2 + Acyl-carrier protein (R10119, EC 2.3.1.179). Catalysed by 3-oxoacyl-[acyl-carrier-protein] synthase II: oxsm.
* Riboflavin => FMN. ATP + Riboflavin <=> ADP + FMN (R00549, EC 2.7.1.26). Catalysed by riboflavin kinase: 139390004, rfk (139410706).
* FMN => FAD. ATP + FMN <=> Diphosphate + FAD (R00161, EC 2.7.7.2). Catalysed by FAD synthetase: 139388105, 139420904.
* Cob(II)yrinate a,c diamide => Adenosyl cobyrinate a,c diamide. 2 ATP + 2 Cob(II)yrinate a,c diamide + [Reduced NADPH---hemoprotein reductase] <=> 2 Triphosphate + 2 Adenosyl cobyrinate a,c diamide + [Oxidized NADPH---hemoprotein reductase] (R12184, EC 2.5.1.17). Catalysed by cob(I)alamin adenosyltransferase: 139389323.
* D-Fructose 6-phosphate => D-Mannose 6-phosphate. D-Mannose 6-phosphate <=> D-Fructose 6-phosphate (R00772, EC 5.3.1.8). Catalysed by mannose-6-phosphate isomerase: mpi (139368757).
* D-Mannose 6-phosphate <=> D-Mannose 1-phosphate (R01818, EC 5.4.2.8). Catalysed by phosphomannomutase: 139364796, 139374566, 139419160, 139421321.
* D-Mannose 1-phosphate => GDP-mannose. GTP + D-Mannose 1-phosphate <=> Diphosphate + GDP-mannose (R00885, EC 2.7.7.13). Catalysed by mannose-1-phosphate guanylyltransferase: 139380442, 139396888, gmppb (139413909).
* Dihydropteroate => Dihydrofolate. ATP + Dihydropteroate + L-Glutamate <=> ADP + Orthophosphate + Dihydrofolate (R02237, EC 6.3.2.17). Catalysed by folylpolyglutamate synthase: 139389879, 139408375.
* Dihydrofolate <=> Tetrahydrofolate. Tetrahydrofolate + NAD+ <=> Dihydrofolate + NADH + H+ (R00936, EC 1.5.1.3). Catalysed by dihydrofolate reductase: 139378148, dhfr (139389709), 139407017.
* Dihydrofolate <=> Tetrahydrofolate. Tetrahydrofolate + NADP+ <=> Dihydrofolate + NADPH + H+ (R00939, EC 1.5.1.3). Catalysed by dihydrofolate reductase: 139378148, dhfr, 139407017.
* 2-Oxo-3-hydroxy-4-phosphobutanoate <=> O-Phospho-4-hydroxy-L-threonine. O-Phospho-4-hydroxy-L-threonine + 2-Oxoglutarate <=> 2-Oxo-3-hydroxy-4-phosphobutanoate + L-Glutamate (R05085, EC 2.6.1.52). Catalysed by phosphoserine aminotransferase: 139396915, 139396943.
* Pyridoxine phosphate => Pyridoxal phosphate. Pyridoxine phosphate + Oxygen <=> Hydrogen peroxide + Pyridoxal phosphate (R00278, EC 1.4.3.5). Catalysed by pyridoxamine 5'-phosphate oxidase: 139368073, 139376409.
* Thiamin monophosphate => Thiamine. Thiamin monophosphate + H2O <=> Thiamine + Orthophosphate (R02135, EC 3.1.3.1). Catalysed by alkaline phosphatase: 139369859, 139371168, alp3 (139385755), 139399945, 139413447, alpi.1 (139414876), alpi.2 (139414885).
* Thiamine => Thiamin diphosphate. ATP + Thiamine <=> AMP + Thiamin diphosphate (R00619, EC 2.7.6.2). Catalysed by thiamine pyrophosphokinase: tpk1 (139420313).
* L-Valine <=> 3-Methyl-2-oxobutanoic acid. L-Valine + 2-Oxoglutarate <=> 3-Methyl-2-oxobutanoic acid + L-Glutamate (R01214, EC 2.6.1.42). Catalysed by branched-chain amino acid aminotransferase: 139364984, 139393168, 139421466.
* 3-Aminopropanal => beta-Alanine. 3-Aminopropanal + NAD+ + H2O <=> beta-Alanine + NADH + H+ (R00904, EC 1.2.1.3). Catalysed by aldehyde dehydrogenase (NAD+): 139383001, 139385591, 139385714, 139390611, 139390697, aldh3a2b (139393299), aldh16a1 (139420928), 139423568.
* 7,8-Dihydroneopterin 3'-triphosphate => 7,8-Dihydroneopterin. 7,8-Dihydroneopterin 3'-triphosphate + 3 H2O <=> 7,8-Dihydroneopterin + 3 Orthophosphate (R04620, EC 3.1.3.1). Catalysed by alkaline phosphatase: 139369859, 139371168, alp3, 139399945, 139413447, alpi.1, alpi.2.
* Phylloquinol => Vitamin K1 epoxide. Gla protein + Vitamin K1 epoxide + H2O <=> Gla protein precursor + Phylloquinol + CO2 + Oxygen (R05144, EC 4.1.1.90). Catalysed by vitamin K-dependent gamma-carboxylase: 139387883.
* Vitamin K1 epoxide => Phylloquinone. Phylloquinone + Oxidized dithiothreitol + H2O <=> Vitamin K1 epoxide + Dithiothreitol (R03511, EC 1.17.4.4). Catalysed by vitamin-K-epoxide reductase (warfarin-sensitive): vkorc1 (139412003), vkorc1l1 (139417953), 139420876.
* Phylloquinone => Phylloquinol. Phylloquinone + NADH + H+ <=> Phylloquinol + NAD+ (R03816, EC 1.6.5.2). Catalysed by NAD(P)H dehydrogenase (quinone): nqo1 (139384944).
* Heme => Heme O. Heme + H2O + trans,trans-Farnesyl diphosphate <=> Heme O + Diphosphate (R07411, EC 2.5.1.141). Catalysed by heme o synthase: cox10 (139376785).
* Heme O => Heme A. Heme O + H2O + 2 Acceptor <=> Heme A + 2 Reduced acceptor (R07412, EC 1.17.99.9). Catalysed by heme a synthase: cox15 (139382032).
* GTP => 7,8-Dihydroneopterin 3'-triphosphate. GTP + H2O <=> 7,8-Dihydroneopterin 3'-triphosphate + Formate (R00424, EC 3.5.4.16). Catalysed by GTP cyclohydrolase IA: 139374943, gch2 (139376589), 139381496, 139383750.
* 7,8-Dihydroneopterin 3'-triphosphate => 6-Pyruvoyltetrahydropterin. 7,8-Dihydroneopterin 3'-triphosphate <=> 6-Pyruvoyltetrahydropterin + Triphosphate (R04286, EC 4.2.3.12). Catalysed by 6-pyruvoyltetrahydropterin/6-carboxytetrahydropterin synthase: pts (139376664).
* 6-Pyruvoyltetrahydropterin => Tetrahydrobiopterin. Tetrahydrobiopterin + 2 NADP+ <=> 6-Pyruvoyltetrahydropterin + 2 NADPH + 2 H+ (R08208, EC 1.1.1.153). Catalysed by sepiapterin reductase: 139388009.
* Menaquinol => 2,3-Epoxymenaquinone. 2,3-Epoxymenaquinone + Gla protein + H2O <=> Menaquinol + Gla protein precursor + CO2 + Oxygen (R09991, EC 4.1.1.90). Catalysed by vitamin K-dependent gamma-carboxylase: 139387883.
* 2,3-Epoxymenaquinone => Menaquinone. 2,3-Epoxymenaquinone + Dithiothreitol <=> Menaquinone + Oxidized dithiothreitol + H2O (R09992, EC 1.17.4.4). Catalysed by vitamin-K-epoxide reductase (warfarin-sensitive): vkorc1, vkorc1l1, 139420876.
* Menaquinone => Menaquinol. Menaquinone + H+ + NADH <=> Menaquinol + NAD+ (R02964, EC 1.6.5.2). Catalysed by NAD(P)H dehydrogenase (quinone): nqo1.
* NAD+ => NADP+. ATP + NAD+ <=> ADP + NADP+ (R00104, EC 2.7.1.23). Catalysed by NAD+ kinase: nadka (139368644), 139386846, nadk2 (139408785), 139416588.
* Dihydrofolate <=> Folate. Dihydrofolate + NAD+ <=> Folate + NADH + H+ (R02235, EC 1.5.1.3). Catalysed by dihydrofolate reductase: 139378148, dhfr, 139407017.
* Folate => Tetrahydrofolate. Tetrahydrofolate + 2 NAD+ <=> Folate + 2 NADH + 2 H+ (R00937, EC 1.5.1.3). Catalysed by dihydrofolate reductase: 139378148, dhfr, 139407017.
* Tetrahydrofolate <=> THF-L-glutamate. ATP + Tetrahydrofolate + L-Glutamate <=> ADP + Orthophosphate + THF-L-glutamate (R00942, EC 6.3.2.17). Catalysed by folylpolyglutamate synthase: 139389879, 139408375.
* Folate => Tetrahydrofolate. Tetrahydrofolate + 2 NADP+ <=> Folate + 2 NADPH + 2 H+ (R00940, EC 1.5.1.3). Catalysed by dihydrofolate reductase: 139378148, dhfr, 139407017.
* Dihydrofolate <=> Folate. Dihydrofolate + NADP+ <=> Folate + NADPH + H+ (R02236, EC 1.5.1.3). Catalysed by dihydrofolate reductase: 139378148, dhfr, 139407017.
* Enzyme N6-(dihydrolipoyl)lysine <=> Enzyme N6-(lipoyl)lysine. Enzyme N6-(dihydrolipoyl)lysine + NAD+ <=> Enzyme N6-(lipoyl)lysine + NADH + H+ (R07618, EC 1.8.1.4). Catalysed by dihydrolipoyl dehydrogenase: 139369694, 139406459.
* beta-Carotene => Retinal. beta-Carotene + Oxygen <=> 2 Retinal (R00032, EC 1.13.11.63). Catalysed by beta-carotene 15,15'-dioxygenase: 139384844, bco1 (139411444), bco1l (139411447).
* Pyridoxal <=> Pyridoxal phosphate. Pyridoxal phosphate + H2O <=> Pyridoxal + Orthophosphate (R00173, EC 3.1.3.74). Catalysed by pyridoxal phosphatase: 139389697, pdxp (139408951); pyridoxal phosphate phosphatase PHOSPHO2: 139372907, 139397121.
* Pyridoxal <=> Pyridoxal phosphate. ATP + Pyridoxal <=> ADP + Pyridoxal phosphate (R00174, EC 2.7.1.35). Catalysed by pyridoxine kinase: 139372545, 139380309, 139406044, pdxkb (139413099).
* L-Methionine => S-Adenosyl-L-methionine. Orthophosphate + Diphosphate + S-Adenosyl-L-methionine <=> ATP + L-Methionine + H2O (R00177, EC 2.5.1.6). Catalysed by S-adenosylmethionine synthetase: 139368095, 139381977, 139388748, 139390255, 139408717, 139410940, 139413331, mat2b (139417977), mat2al (139422803).
* Nicotinate => Nicotinate D-ribonucleotide. Nicotinate D-ribonucleotide + Diphosphate + ADP + Orthophosphate <=> Nicotinate + 5-Phospho-alpha-D-ribose 1-diphosphate + ATP + H2O + H+ (R01724, EC 6.3.4.21). Catalysed by nicotinate phosphoribosyltransferase: naprt (139409435).
* Cob(I)alamin => Cobamide coenzyme. ATP + Cob(I)alamin <=> Triphosphate + Cobamide coenzyme (R01492, EC 2.5.1.17). Catalysed by cob(I)alamin adenosyltransferase: 139389323.
* Pyridoxine <=> Pyridoxine phosphate. ATP + Pyridoxine <=> ADP + Pyridoxine phosphate (R01909, EC 2.7.1.35). Catalysed by pyridoxine kinase: 139372545, 139380309, 139406044, pdxkb.
* Pyridoxine <=> Pyridoxine phosphate. Pyridoxine + Orthophosphate <=> Pyridoxine phosphate + H2O (R01911, EC 3.1.3.74). Catalysed by pyridoxal phosphatase: 139389697, pdxp; pyridoxal phosphate phosphatase PHOSPHO2: 139372907, 139397121.
* Retinol <=> Retinal. Retinol + NAD+ <=> Retinal + NADH + H+ (R02124, EC 1.1.1.105). Catalysed by all-trans-retinol dehydrogenase (NAD+): sdr16c5b (139367119), 139375998, 139386930, 139415165.
* 3-(4-Hydroxyphenyl)pyruvate => Homogentisate. 3-(4-Hydroxyphenyl)pyruvate + Oxygen <=> Homogentisate + CO2 (R02521, EC 1.13.11.27). Catalysed by 4-hydroxyphenylpyruvate dioxygenase: 139389628, 139410843, hpda (139417952).
* L-Cysteine => [Enzyme]-S-sulfanylcysteine. [Enzyme]-cysteine + L-Cysteine <=> [Enzyme]-S-sulfanylcysteine + L-Alanine (R07460, EC 2.8.1.7). Catalysed by cysteine desulfurase: nfs1 (139413201).
* Retinol <=> Retinal. Retinol + NADP+ <=> Retinal + NADPH + H+ (R08379, EC 1.1.1.300). Catalysed by short-chain dehydrogenase/reductase 3: 139367697, 139369855, 139414303, 139416373; retinol dehydrogenase 12: 139367084, 139372357, 139372638, 139375468, 139383333, 139386805, crdh (139392347), 139404838, 139404846, 139420314, 139420315, 139420598; retinol dehydrogenase 13: 139368161.
* 7,8-Dihydrobiopterin => Tetrahydrobiopterin. Tetrahydrobiopterin + NADP+ <=> 7,8-Dihydrobiopterin + NADPH + H+ (R11765, EC 1.5.1.3). Catalysed by dihydrofolate reductase: 139378148, dhfr, 139407017.
* THF-polyglutamate <=> THF-polyglutamate. ATP + THF-polyglutamate(n) + L-Glutamate <=> ADP + Orthophosphate + THF-polyglutamate(n+1) (R04241, EC 6.3.2.17). Catalysed by folylpolyglutamate synthase: 139389879, 139408375.
* THF-polyglutamate => Tetrahydrofolate. THF-polyglutamate + (n-1) H2O <=> Tetrahydrofolate + (n-1) L-Glutamate (R04242, EC 3.4.19.9). Catalysed by gamma-glutamyl hydrolase: 139366724, 139369946, gghl (139389761), 139413892, 139420224.

Modules complete in this genome
* Ubiquinone biosynthesis, eukaryotes, 4-hydroxybenzoate + polyprenyl-PP => ubiquinone (M00128)
* Adenine ribonucleotide biosynthesis, IMP => ADP,ATP (M00049)
* Pyrimidine ribonucleotide biosynthesis, UMP => UDP/UTP,CDP/CTP (M00052)
* C1-unit interconversion, eukaryotes (M00141)
* Glutathione biosynthesis, glutamate => glutathione (M00118)
* Coenzyme A biosynthesis, pantothenate => CoA (M00120)
* Heme biosynthesis, animals and fungi, glycine => heme (M00868)
* Tetrahydrobiopterin biosynthesis, GTP => BH4 (M00842)
* Lipoic acid biosynthesis, eukaryotes, octanoyl-ACP => dihydrolipoyl-H (M00882)
* Lipoic acid biosynthesis, animals and bacteria, octanoyl-ACP => dihydrolipoyl-H => dihydrolipoyl-E2 (M00883)
* NAD biosynthesis, tryptophan => quinolinate => NAD (M00912)
